One subsystem of filtered-Reactions.tbl (DriesClose/Validation-PaRMMoSaHN), a genome-scale metabolic model of an organism or community that the file does not name: 4 reactions and 3 genes.

- NAD + Lithocholate ⇌ H+ + NADH + 3-Oxo-5beta-cholanate in the cytosol. 3alpha-Hydroxy-5beta-cholanate:NAD+ oxidoreductase (EC 1.1.1.52), encoded by EGBHEG_12445 or EGBHEG_18890 or EGBHEG_23375.
- NADP + Lithocholate ⇌ H+ + NADPH + 3-Oxo-5beta-cholanate in the cytosol. lithocholate dehydrogenase (EC 1.1.1.392), encoded by EGBHEG_12445 or EGBHEG_18890 or EGBHEG_23375.
- NADP + Deoxycholate ⇌ H+ + NADPH + (5beta,12alpha)-12-hydroxy-3-oxocholan-24-oate in the cytosol. 3alpha-hydroxycholanate dehydrogenase (NADP+) utilizing DCA (EC 1.1.1.392), encoded by EGBHEG_12445 or EGBHEG_18890 or EGBHEG_23375.
- NAD + Deoxycholate ⇌ H+ + NADH + (5beta,12alpha)-12-hydroxy-3-oxocholan-24-oate in the cytosol. 3alpha-hydroxycholanate dehydrogenase (NAD+) utilizing DCA, encoded by EGBHEG_12445 or EGBHEG_18890 or EGBHEG_23375.

Genes: EGBHEG_12445, EGBHEG_18890, EGBHEG_23375

Subsystem: ISOBILE-BIOSYN